Steroid degradation - Salinibacterium sp. UTAS2018
KEGG pathway sala00984
Organism: Salinibacterium sp. UTAS2018 (Prokaryotes > Bacteria > Actinomycetota > Salinibacterium)
The steps and any description are KEGG's general ones. This genome's genes are matched to them by orthology.
Only part of this genome's gene assignments is listed here.
Class: Metabolism > Xenobiotics biodegradation and metabolism

## Reactions
3-[(3aS,4S,5R,7aS)-5-Hydroxy-7a-methyl-1-oxooctahydro-1H-inden-4-yl]-3-oxopropanoyl-CoA => Acetyl-CoA + (3aS,4S,5R,7aS)-5-Hydroxy-7a-methyl-1-oxooctahydro-1H-indene-4-carboxyl-CoA. 3-[(3aS,4S,5R,7aS)-5-Hydroxy-7a-methyl-1-oxooctahydro-1H-inden-4-yl]-3-oxopropanoyl-CoA + CoA <=> (3aS,4S,5R,7aS)-5-Hydroxy-7a-methyl-1-oxooctahydro-1H-indene-4-carboxyl-CoA + Acetyl-CoA (R13479, EC 2.3.1.16). Catalysed by acetyl-CoA acyltransferase: ESZ53_03195, ESZ53_12790.
9-Carboxy-6-methyl-3,7-dioxononanoyl-CoA => Acetyl-CoA + 7-Carboxy-4-methyl-5-oxoheptanoyl-CoA. 9-Carboxy-6-methyl-3,7-dioxononanoyl-CoA + CoA <=> 7-Carboxy-4-methyl-5-oxoheptanoyl-CoA + Acetyl-CoA (R13483, EC 2.3.1.16). Catalysed by acetyl-CoA acyltransferase: ESZ53_03195, ESZ53_12790.
3,24-Dioxocholest-4-en-26-oyl-CoA => Propanoyl-CoA + 3-Oxochol-4-en-24-oyl-CoA. 3,24-Dioxocholest-4-en-26-oyl-CoA + CoA <=> 3-Oxochol-4-en-24-oyl-CoA + Propanoyl-CoA (R13467, EC 2.3.1.16). Catalysed by acetyl-CoA acyltransferase: ESZ53_03195, ESZ53_12790.
3,22-Dioxochol-4-en-24-oyl-CoA => Acetyl-CoA + 3-Oxopregnene-20-carboxyl-CoA. 3,22-Dioxochol-4-en-24-oyl-CoA + CoA <=> 3-Oxopregnene-20-carboxyl-CoA + Acetyl-CoA (R13471, EC 2.3.1.16). Catalysed by acetyl-CoA acyltransferase: ESZ53_03195, ESZ53_12790.
